Path2Models BMID000000142216: Sulfur metabolism
Organism: Streptomyces davawensis JCM 4913
8 reactions and 14 genes.
The model assigns no subsystems; reactions are grouped by the KEGG pathway of their KEGG reaction, so a group may be only a fragment of its pathway. Arrows are two-way because the pipeline did not curate directions.

1. O3-acetyl-L-serine:hydrogen-sulfide 2-amino-2-carboxyethyltransferase, EC 2.5.1.47, 2.5.1.49, 2.5.1.65, 4.2.99.8
   acetate + L-cysteine zwitterion ⇌ O-acetyl-L-serine zwitterion + hydrogen sulfide  (intracellular)
   Genes: BN159_2321 or BN159_5378 or BN159_7909 or BN159_7971

2. Taurine, 2-oxoglutarate:O2 oxidoreductase (sulfite-forming), EC 1.14.11.17
   CO(2) + ammonioacetaldehyde + succinate(2-) + HSO(3)(-) ⇌ 2-oxoglutarate + taurine + dioxygen  (intracellular)
   Genes: BN159_0127 or BN159_0759 or BN159_6759 or BN159_8350

3. adenosine 3',5'-bisphosphate,sulfite:oxidized-thioredoxin oxidoreductase (3'-phosphoadenosine-5'-phosphosulfate -forming), EC 1.8.4.8
   H(+) + thioredoxin disulfide + adenosine 3',5'-bisphosphate + HSO(3)(-) ⇌ thioredoxin + 3'-phosphoadenosine-5'-phosphosulfate  (intracellular)
   Genes: BN159_2225

4. ATP:adenylylsulfate 3'-phosphotransferase, EC 2.7.1.25
   H(+) + 3'-phosphoadenosine-5'-phosphosulfate + ADP ⇌ adenosine 5'-phosphosulfate + ATP  (intracellular)
   Genes: BN159_2226 or BN159_2444 or BN159_5915

5. ATP:sulfate adenylyltransferase, EC 2.7.7.4
   H(+) + ATP + sulfate ⇌ diphosphate(3-) + adenosine 5'-phosphosulfate  (intracellular)
   Genes: BN159_2227 or BN159_2445

6. 3'-Phospho-5'-adenylyl sulfate 3'-phosphohydrolase, EC 3.1.3.7
   H2O + 3'-phosphoadenosine-5'-phosphosulfate ⇌ adenosine 5'-phosphosulfate + phosphate  (intracellular)
   Genes: BN159_2226 or BN159_2444 or BN159_5915

7. ADP:sulfate adenylyltransferase, EC 2.7.7.5
   H(+) + sulfate + ADP ⇌ adenosine 5'-phosphosulfate + phosphate  (intracellular)
   Genes: BN159_2227 or BN159_2445

8. Adenylylsulfate sulfohydrolase, EC 3.6.2.1
   H2O + adenosine 5'-phosphosulfate ⇌ 2 H(+) + AMP + sulfate  (intracellular)
   Genes: BN159_2227 or BN159_2445

Genes: BN159_2227, BN159_2445, BN159_2226, BN159_2444, BN159_5915, BN159_2321, BN159_5378, BN159_7909, BN159_7971, BN159_0127, BN159_0759, BN159_6759, BN159_8350, BN159_2225